input (galaxyproject/tools-iuc): succinate to cytochrome bd oxidase electron transfer
Organism: an organism or community that the file does not name
8 reactions and 9 genes.
The model file names no subsystems; reactions are grouped by the subsystem or pathway that their identifiers have in BiGG, VMH, KEGG or MetaCyc, so a group may be only a fragment of its pathway.

1. ubiquinol oxidase, EC 7.1.1.7
   4 H+ [cytosol] + 2 Ubiquinol-8 [cytosol] + O2 [cytosol] => 2 H2O [cytosol] + 4 H+ [extracellular space] + 2 Ubiquinone-8 [cytosol]
   Genes: (sp_P0ABJ9_CYDA_ECOLI or sp_P26459_APPC_ECOLI) and (sp_P0ABK2_CYDB_ECOLI or sp_P26458_APPB_ECOLI)

2. fumarate reductase, EC 1.3.5.1
   Fumarate + Menaquinol 8 => Succinate + Menaquinone 8  (cytosol)
   Genes: (sp_P00363_FRDA_ECOLI or sp_P0AC41_SDHA_ECOLI or sp_P0AC47_FRDB_ECOLI) and sp_P0A8Q0_FRDC_ECOLI and sp_P0A8Q3_FRDD_ECOLI

3. fumarate reductase complex (i.e. FRD, involved in anaerobic respiration, repressed in aerobic respiration), EC 1.3.5.1
   Succinate + Ubiquinone-8 => Fumarate + Ubiquinol-8  (cytosol)
   Genes: (sp_P00363_FRDA_ECOLI or sp_P0AC41_SDHA_ECOLI or sp_P0AC47_FRDB_ECOLI) and sp_P0A8Q0_FRDC_ECOLI and sp_P0A8Q3_FRDD_ECOLI

4. fumarate reductase, EC 1.3.5.1
   Fumarate + 2-Demethylmenaquinol 8 => Succinate + 2-Demethylmenaquinone 8  (cytosol)
   Genes: (sp_P00363_FRDA_ECOLI or sp_P0AC41_SDHA_ECOLI or sp_P0AC47_FRDB_ECOLI) and sp_P0A8Q0_FRDC_ECOLI and sp_P0A8Q3_FRDD_ECOLI

5. Succinic dehydrogenase, EC 1.3.5.1
   Succinate + Ubiquinone-6 => Fumarate + Ubiquinol-6  (cytosol)
   Genes: (sp_P00363_FRDA_ECOLI or sp_P0AC41_SDHA_ECOLI or sp_P0AC47_FRDB_ECOLI) and sp_P0A8Q0_FRDC_ECOLI and sp_P0A8Q3_FRDD_ECOLI

6. fumarate reductase, EC 1.3.5.1
   Fumarate + Menaquinol6 => Succinate + Menaquinone6  (cytosol)
   Genes: (sp_P00363_FRDA_ECOLI or sp_P0AC41_SDHA_ECOLI or sp_P0AC47_FRDB_ECOLI) and sp_P0A8Q0_FRDC_ECOLI and sp_P0A8Q3_FRDD_ECOLI

7. succinate dehydrogenase (menaquinol 7:0 proton), EC 1.3.5.1
   Fumarate [cytosol] + mql7 [extracellular space] <=> Succinate [cytosol] + Menaquinone 7 [extracellular space]
   Genes: (sp_P00363_FRDA_ECOLI or sp_P0AC41_SDHA_ECOLI or sp_P0AC47_FRDB_ECOLI) and sp_P0A8Q0_FRDC_ECOLI and sp_P0A8Q3_FRDD_ECOLI

8. succinate dehydrogenase (methylmenaquinol 7: 0proton), EC 1.3.5.1
   Fumarate [cytosol] + methymenaquinol 7 [extracellular space] => Succinate [cytosol] + methylmenaquinone 7 [extracellular space]
   Genes: (sp_P00363_FRDA_ECOLI or sp_P0AC41_SDHA_ECOLI or sp_P0AC47_FRDB_ECOLI) and sp_P0A8Q0_FRDC_ECOLI and sp_P0A8Q3_FRDD_ECOLI